Transport reactions in Homo sapiens (part 17 of 27)
Subsystem of ecModel_batch (SysBioChalmers/EnzymeConstrained_humanModels), a genome-scale metabolic model of Homo sapiens. It holds 5462 reactions and 575 genes.

reaction | equation | compartment | EC | gene rule | PMID
HMR_0191No9: (No9) | 4.6296e-05 prot_Q01469 [extracellular] + pmet_HMR_0191 [extracellular] -> tridecylic acid [cytosol] | several | - | FABP5 | -
HMR_0191No10: (No10) | 4.6296e-05 prot_Q6P1M0 [extracellular] + pmet_HMR_0191 [extracellular] -> tridecylic acid [cytosol] | several | - | SLC27A4 | -
HMR_0191No11: (No11) | 4.6296e-05 prot_P51161 [extracellular] + pmet_HMR_0191 [extracellular] -> tridecylic acid [cytosol] | several | - | FABP6 | -
HMR_0191No12: (No12) | 4.6296e-05 prot_P15090 [extracellular] + pmet_HMR_0191 [extracellular] -> tridecylic acid [cytosol] | several | - | FABP4 | -
HMR_0191No13: (No13) | 4.6296e-05 prot_A6NFH5 [extracellular] + pmet_HMR_0191 [extracellular] -> tridecylic acid [cytosol] | several | - | FABP12 | -
HMR_0191No14: (No14) | 4.6296e-05 prot_Q0Z7S8 [extracellular] + pmet_HMR_0191 [extracellular] -> tridecylic acid [cytosol] | several | - | FABP9 | -
HMR_0198 | ATP [cytosol] + H2O [cytosol] + myristic acid [cytosol] -> ADP [cytosol] + myristic acid [extracellular] + Pi [cytosol] | several | - | ABCA1 | -
arm_HMR_0195: (arm) | myristic acid -> pmet_HMR_0195 | extracellular | - | SLC27A6 or FABP3 or SLC27A1 or CD36 or SLC27A3 or FABP2 or FABP1 or FABP7 or FABP5 or SLC27A4 or FABP6 or FABP4 or FABP12 or FABP9 or ENSG00000263163 | -
HMR_0195No1: (No1) | 4.6296e-05 prot_Q9Y2P4 [extracellular] + pmet_HMR_0195 [extracellular] -> myristic acid [cytosol] | several | - | SLC27A6 | -
r1529: ATP-Binding Cassette (ABC) Tcdb:3.A.1.211.1 | ATP [cytosol] + H2O [cytosol] + myristic acid [cytosol] -> ADP [cytosol] + H+ [cytosol] + myristic acid [extracellular] + Pi [cytosol] | several | 2.3.1.86 | ABCA1 | -
HMR_0195No2: (No2) | 4.6296e-05 prot_P05413 [extracellular] + pmet_HMR_0195 [extracellular] -> myristic acid [cytosol] | several | - | FABP3 | -
HMR_0195No3: (No3) | 4.6296e-05 prot_Q6PCB7 [extracellular] + pmet_HMR_0195 [extracellular] -> myristic acid [cytosol] | several | - | SLC27A1 | -
HMR_0195No4: (No4) | 4.6296e-05 prot_P16671 [extracellular] + pmet_HMR_0195 [extracellular] -> myristic acid [cytosol] | several | - | CD36 | -
HMR_0195No5: (No5) | 4.6296e-05 prot_Q5K4L6 [extracellular] + pmet_HMR_0195 [extracellular] -> myristic acid [cytosol] | several | - | SLC27A3 | -
HMR_0195No6: (No6) | 4.6296e-05 prot_P12104 [extracellular] + pmet_HMR_0195 [extracellular] -> myristic acid [cytosol] | several | - | FABP2 | -
HMR_0195No7: (No7) | 4.6296e-05 prot_P07148 [extracellular] + pmet_HMR_0195 [extracellular] -> myristic acid [cytosol] | several | - | FABP1 | -
HMR_0195No8: (No8) | 4.6296e-05 prot_O15540 [extracellular] + pmet_HMR_0195 [extracellular] -> myristic acid [cytosol] | several | - | FABP7 | -
HMR_0195No9: (No9) | 4.6296e-05 prot_Q01469 [extracellular] + pmet_HMR_0195 [extracellular] -> myristic acid [cytosol] | several | - | FABP5 | -
HMR_0195No10: (No10) | 4.6296e-05 prot_Q6P1M0 [extracellular] + pmet_HMR_0195 [extracellular] -> myristic acid [cytosol] | several | - | SLC27A4 | -
HMR_0195No11: (No11) | 4.6296e-05 prot_P51161 [extracellular] + pmet_HMR_0195 [extracellular] -> myristic acid [cytosol] | several | - | FABP6 | -
HMR_0195No12: (No12) | 4.6296e-05 prot_P15090 [extracellular] + pmet_HMR_0195 [extracellular] -> myristic acid [cytosol] | several | - | FABP4 | -
HMR_0195No13: (No13) | 4.6296e-05 prot_A6NFH5 [extracellular] + pmet_HMR_0195 [extracellular] -> myristic acid [cytosol] | several | - | FABP12 | -
HMR_0195No14: (No14) | 4.6296e-05 prot_Q0Z7S8 [extracellular] + pmet_HMR_0195 [extracellular] -> myristic acid [cytosol] | several | - | FABP9 | -
HMR_0211: HMR 0211 | ATP [cytosol] + H2O [cytosol] + physeteric acid [cytosol] -> ADP [cytosol] + physeteric acid [extracellular] + Pi [cytosol] | several | - | ABCA1 | -
arm_HMR_0208: (arm) | physeteric acid -> pmet_HMR_0208 | extracellular | - | SLC27A6 or FABP3 or SLC27A1 or CD36 or SLC27A3 or FABP2 or FABP1 or FABP7 or FABP5 or SLC27A4 or FABP6 or FABP4 or FABP12 or FABP9 or ENSG00000263163 | -
HMR_0208No1: (No1) | 4.6296e-05 prot_Q9Y2P4 [extracellular] + pmet_HMR_0208 [extracellular] -> physeteric acid [cytosol] | several | - | SLC27A6 | -
HMR_0208No2: (No2) | 4.6296e-05 prot_P05413 [extracellular] + pmet_HMR_0208 [extracellular] -> physeteric acid [cytosol] | several | - | FABP3 | -
HMR_0208No3: (No3) | 4.6296e-05 prot_Q6PCB7 [extracellular] + pmet_HMR_0208 [extracellular] -> physeteric acid [cytosol] | several | - | SLC27A1 | -
HMR_0208No4: (No4) | 4.6296e-05 prot_P16671 [extracellular] + pmet_HMR_0208 [extracellular] -> physeteric acid [cytosol] | several | - | CD36 | -
HMR_0208No5: (No5) | 4.6296e-05 prot_Q5K4L6 [extracellular] + pmet_HMR_0208 [extracellular] -> physeteric acid [cytosol] | several | - | SLC27A3 | -
HMR_0208No6: (No6) | 4.6296e-05 prot_P12104 [extracellular] + pmet_HMR_0208 [extracellular] -> physeteric acid [cytosol] | several | - | FABP2 | -
HMR_0208No7: (No7) | 4.6296e-05 prot_P07148 [extracellular] + pmet_HMR_0208 [extracellular] -> physeteric acid [cytosol] | several | - | FABP1 | -
HMR_0208No8: (No8) | 4.6296e-05 prot_O15540 [extracellular] + pmet_HMR_0208 [extracellular] -> physeteric acid [cytosol] | several | - | FABP7 | -
HMR_0208No9: (No9) | 4.6296e-05 prot_Q01469 [extracellular] + pmet_HMR_0208 [extracellular] -> physeteric acid [cytosol] | several | - | FABP5 | -
HMR_0208No10: (No10) | 4.6296e-05 prot_Q6P1M0 [extracellular] + pmet_HMR_0208 [extracellular] -> physeteric acid [cytosol] | several | - | SLC27A4 | -
HMR_0208No11: (No11) | 4.6296e-05 prot_P51161 [extracellular] + pmet_HMR_0208 [extracellular] -> physeteric acid [cytosol] | several | - | FABP6 | -
HMR_0208No12: (No12) | 4.6296e-05 prot_P15090 [extracellular] + pmet_HMR_0208 [extracellular] -> physeteric acid [cytosol] | several | - | FABP4 | -
HMR_0208No13: (No13) | 4.6296e-05 prot_A6NFH5 [extracellular] + pmet_HMR_0208 [extracellular] -> physeteric acid [cytosol] | several | - | FABP12 | -
HMR_0208No14: (No14) | 4.6296e-05 prot_Q0Z7S8 [extracellular] + pmet_HMR_0208 [extracellular] -> physeteric acid [cytosol] | several | - | FABP9 | -
HMR_0215: HMR 0215 | ATP [cytosol] + H2O [cytosol] + pentadecylic acid [cytosol] -> ADP [cytosol] + pentadecylic acid [extracellular] + Pi [cytosol] | several | - | ABCA1 | -
arm_HMR_0212: (arm) | pentadecylic acid -> pmet_HMR_0212 | extracellular | - | SLC27A6 or FABP3 or SLC27A1 or CD36 or SLC27A3 or FABP2 or FABP1 or FABP7 or FABP5 or SLC27A4 or FABP6 or FABP4 or FABP12 or FABP9 or ENSG00000263163 | -
HMR_0212No1: (No1) | 4.6296e-05 prot_Q9Y2P4 [extracellular] + pmet_HMR_0212 [extracellular] -> pentadecylic acid [cytosol] | several | - | SLC27A6 | -
HMR_0212No2: (No2) | 4.6296e-05 prot_P05413 [extracellular] + pmet_HMR_0212 [extracellular] -> pentadecylic acid [cytosol] | several | - | FABP3 | -
HMR_0212No3: (No3) | 4.6296e-05 prot_Q6PCB7 [extracellular] + pmet_HMR_0212 [extracellular] -> pentadecylic acid [cytosol] | several | - | SLC27A1 | -
HMR_0212No4: (No4) | 4.6296e-05 prot_P16671 [extracellular] + pmet_HMR_0212 [extracellular] -> pentadecylic acid [cytosol] | several | - | CD36 | -
HMR_0212No5: (No5) | 4.6296e-05 prot_Q5K4L6 [extracellular] + pmet_HMR_0212 [extracellular] -> pentadecylic acid [cytosol] | several | - | SLC27A3 | -
HMR_0212No6: (No6) | 4.6296e-05 prot_P12104 [extracellular] + pmet_HMR_0212 [extracellular] -> pentadecylic acid [cytosol] | several | - | FABP2 | -
HMR_0212No7: (No7) | 4.6296e-05 prot_P07148 [extracellular] + pmet_HMR_0212 [extracellular] -> pentadecylic acid [cytosol] | several | - | FABP1 | -
HMR_0212No8: (No8) | 4.6296e-05 prot_O15540 [extracellular] + pmet_HMR_0212 [extracellular] -> pentadecylic acid [cytosol] | several | - | FABP7 | -
HMR_0212No9: (No9) | 4.6296e-05 prot_Q01469 [extracellular] + pmet_HMR_0212 [extracellular] -> pentadecylic acid [cytosol] | several | - | FABP5 | -
HMR_0212No10: (No10) | 4.6296e-05 prot_Q6P1M0 [extracellular] + pmet_HMR_0212 [extracellular] -> pentadecylic acid [cytosol] | several | - | SLC27A4 | -
HMR_0212No11: (No11) | 4.6296e-05 prot_P51161 [extracellular] + pmet_HMR_0212 [extracellular] -> pentadecylic acid [cytosol] | several | - | FABP6 | -
HMR_0212No12: (No12) | 4.6296e-05 prot_P15090 [extracellular] + pmet_HMR_0212 [extracellular] -> pentadecylic acid [cytosol] | several | - | FABP4 | -
HMR_0212No13: (No13) | 4.6296e-05 prot_A6NFH5 [extracellular] + pmet_HMR_0212 [extracellular] -> pentadecylic acid [cytosol] | several | - | FABP12 | -
HMR_0212No14: (No14) | 4.6296e-05 prot_Q0Z7S8 [extracellular] + pmet_HMR_0212 [extracellular] -> pentadecylic acid [cytosol] | several | - | FABP9 | -
HMR_0224 | ATP [cytosol] + H2O [cytosol] + palmitate [cytosol] -> ADP [cytosol] + palmitate [extracellular] + Pi [cytosol] | several | - | ABCA1 | -
arm_HMR_0216: (arm) | palmitate -> pmet_HMR_0216 | extracellular | - | SLC27A6 or FABP3 or SLC27A1 or CD36 or SLC27A3 or FABP2 or FABP1 or FABP7 or FABP5 or SLC27A4 or FABP6 or FABP4 or FABP12 or FABP9 or ENSG00000263163 | -
HMR_0216No1: (No1) | 0.010684 prot_Q9Y2P4 [extracellular] + pmet_HMR_0216 [extracellular] -> palmitate [cytosol] | several | - | SLC27A6 | -
r1515: ATP-Binding Cassette (ABC) Tcdb:3.A.1.211.1 | ATP [cytosol] + H2O [cytosol] + palmitate [cytosol] -> ADP [cytosol] + H+ [cytosol] + palmitate [extracellular] + Pi [cytosol] | several | 1.3.3.6 | ABCA1 | -
arm_HMR_8939: (arm) | Na+ + palmitate -> pmet_HMR_8939 | extracellular | - | SLC27A6 or SLC27A1 or SLC27A3 or SLC27A4 or ENSG00000263163 | -
HMR_8939No1: (No1) | 0.010684 prot_Q9Y2P4 [extracellular] + pmet_HMR_8939 [extracellular] -> Na+ [cytosol] + palmitate [cytosol] | several | - | SLC27A6 | -
r2498: ATP-Binding Cassette (ABC) Tcdb:3.A.1.203.3 | ATP [cytosol] + H2O [cytosol] + palmitate [cytosol] -> ADP [cytosol] + H+ [cytosol] + palmitate [peroxisome] + Pi [cytosol] | several | - | ABCD1 | -
HMR_9678 | palmitate [peroxisome] -> palmitate [cytosol] | several | - | - | -
HMR_8939No2: (No2) | 0.010684 prot_Q6PCB7 [extracellular] + pmet_HMR_8939 [extracellular] -> Na+ [cytosol] + palmitate [cytosol] | several | - | SLC27A1 | -
HMR_8939No3: (No3) | 0.010684 prot_Q5K4L6 [extracellular] + pmet_HMR_8939 [extracellular] -> Na+ [cytosol] + palmitate [cytosol] | several | - | SLC27A3 | -
HMR_8939No4: (No4) | 0.010684 prot_Q6P1M0 [extracellular] + pmet_HMR_8939 [extracellular] -> Na+ [cytosol] + palmitate [cytosol] | several | - | SLC27A4 | -
PALFATPtcNo1: Transport of Hexadecanoate (No1) | ATP [cytosol] + CoA [cytosol] + palmitate [extracellular] + 4.6296e-05 prot_Q6P1M0 [extracellular] -> AMP [cytosol] + palmitoyl-CoA [cytosol] + PPi [cytosol] | several | - | SLC27A4 | -
C16txc: Transport of Palmitoylcoa into Peroxisomes | ATP [cytosol] + H2O [cytosol] + palmitoyl-CoA [cytosol] -> ADP [cytosol] + H+ [cytosol] + palmitoyl-CoA [peroxisome] + Pi [cytosol] | several | - | ABCD1 | -
PMTCOAFABP1tc: Transport of Palmitoyl Coenzyme A | 2 palmitoyl-CoA [cytosol] -> 2 palmitoyl-CoA [endoplasmic reticulum] | several | - | FABP1 | -
PMTCOAFABP1tc_REV: Transport of Palmitoyl Coenzyme A (reversible) | 2 palmitoyl-CoA [endoplasmic reticulum] -> 2 palmitoyl-CoA [cytosol] | several | - | FABP1 | -
arm_HMR_3011: (arm) | ATP + H2O + palmitoyl-CoA -> pmet_HMR_3011 | cytosol | - | IDH3G or PDZD4 or ABCD1 or SLC6A8 or PNCK or DUSP9 or SSR4 or SRPK3 or BCAP31 or PLXNB3 or L1CAM | -
HMR_3011No1: (No1) | 2.8058e-05 prot_P51553 [extracellular] + pmet_HMR_3011 [cytosol] -> ADP [cytosol] + palmitoyl-CoA [peroxisome] + Pi [cytosol] | several | - | IDH3G | -
HMR_3011No2: (No2) | 2.8058e-05 prot_Q76G19 [extracellular] + pmet_HMR_3011 [cytosol] -> ADP [cytosol] + palmitoyl-CoA [peroxisome] + Pi [cytosol] | several | - | PDZD4 | -
HMR_3011No3: (No3) | 2.8058e-05 prot_P33897 [extracellular] + pmet_HMR_3011 [cytosol] -> ADP [cytosol] + palmitoyl-CoA [peroxisome] + Pi [cytosol] | several | - | ABCD1 | -
HMR_3011No4: (No4) | 2.8058e-05 prot_P48029 [extracellular] + pmet_HMR_3011 [cytosol] -> ADP [cytosol] + palmitoyl-CoA [peroxisome] + Pi [cytosol] | several | - | SLC6A8 | -
HMR_3011No5: (No5) | 2.8058e-05 prot_Q6P2M8 [extracellular] + pmet_HMR_3011 [cytosol] -> ADP [cytosol] + palmitoyl-CoA [peroxisome] + Pi [cytosol] | several | - | PNCK | -
HMR_3011No6: (No6) | 1.0767e-06 prot_Q99956 [extracellular] + pmet_HMR_3011 [cytosol] -> ADP [cytosol] + palmitoyl-CoA [peroxisome] + Pi [cytosol] | several | - | DUSP9 | -
HMR_3011No7: (No7) | 2.8058e-05 prot_P51571 [extracellular] + pmet_HMR_3011 [cytosol] -> ADP [cytosol] + palmitoyl-CoA [peroxisome] + Pi [cytosol] | several | - | SSR4 | -
HMR_3011No8: (No8) | 1.7361 prot_Q9UPE1 [extracellular] + pmet_HMR_3011 [cytosol] -> ADP [cytosol] + palmitoyl-CoA [peroxisome] + Pi [cytosol] | several | - | SRPK3 | -
HMR_3011No9: (No9) | 2.8058e-05 prot_P51572 [extracellular] + pmet_HMR_3011 [cytosol] -> ADP [cytosol] + palmitoyl-CoA [peroxisome] + Pi [cytosol] | several | - | BCAP31 | -
HMR_3011No10: (No10) | 2.8058e-05 prot_Q9ULL4 [extracellular] + pmet_HMR_3011 [cytosol] -> ADP [cytosol] + palmitoyl-CoA [peroxisome] + Pi [cytosol] | several | - | PLXNB3 | -
HMR_3011No11: (No11) | 2.8058e-05 prot_P32004 [extracellular] + pmet_HMR_3011 [cytosol] -> ADP [cytosol] + palmitoyl-CoA [peroxisome] + Pi [cytosol] | several | - | L1CAM | -
HMR_0216No2: (No2) | 0.010684 prot_P05413 [extracellular] + pmet_HMR_0216 [extracellular] -> palmitate [cytosol] | several | - | FABP3 | -
HMR_0216No3: (No3) | 0.010684 prot_Q6PCB7 [extracellular] + pmet_HMR_0216 [extracellular] -> palmitate [cytosol] | several | - | SLC27A1 | -
HMR_0216No4: (No4) | 0.010684 prot_P16671 [extracellular] + pmet_HMR_0216 [extracellular] -> palmitate [cytosol] | several | - | CD36 | -
HMR_0216No5: (No5) | 0.010684 prot_Q5K4L6 [extracellular] + pmet_HMR_0216 [extracellular] -> palmitate [cytosol] | several | - | SLC27A3 | -
HMR_0216No6: (No6) | 0.010684 prot_P12104 [extracellular] + pmet_HMR_0216 [extracellular] -> palmitate [cytosol] | several | - | FABP2 | -
HMR_0216No7: (No7) | 0.010684 prot_P07148 [extracellular] + pmet_HMR_0216 [extracellular] -> palmitate [cytosol] | several | - | FABP1 | -
HMR_0216No8: (No8) | 0.010684 prot_O15540 [extracellular] + pmet_HMR_0216 [extracellular] -> palmitate [cytosol] | several | - | FABP7 | -
HMR_0216No9: (No9) | 0.010684 prot_Q01469 [extracellular] + pmet_HMR_0216 [extracellular] -> palmitate [cytosol] | several | - | FABP5 | -
HMR_0216No10: (No10) | 0.010684 prot_Q6P1M0 [extracellular] + pmet_HMR_0216 [extracellular] -> palmitate [cytosol] | several | - | SLC27A4 | -
HMR_0216No11: (No11) | 0.010684 prot_P51161 [extracellular] + pmet_HMR_0216 [extracellular] -> palmitate [cytosol] | several | - | FABP6 | -
HMR_0216No12: (No12) | 0.010684 prot_P15090 [extracellular] + pmet_HMR_0216 [extracellular] -> palmitate [cytosol] | several | - | FABP4 | -
HMR_0216No13: (No13) | 0.010684 prot_A6NFH5 [extracellular] + pmet_HMR_0216 [extracellular] -> palmitate [cytosol] | several | - | FABP12 | -
HMR_0216No14: (No14) | 0.010684 prot_Q0Z7S8 [extracellular] + pmet_HMR_0216 [extracellular] -> palmitate [cytosol] | several | - | FABP9 | -
HMR_0231 | ATP [cytosol] + H2O [cytosol] + palmitolate [cytosol] -> ADP [cytosol] + palmitolate [extracellular] + Pi [cytosol] | several | - | ABCA1 | -
arm_HMR_0225: (arm) | palmitolate -> pmet_HMR_0225 | extracellular | - | SLC27A6 or FABP3 or SLC27A1 or CD36 or SLC27A3 or FABP2 or FABP1 or FABP7 or FABP5 or SLC27A4 or FABP6 or FABP4 or FABP12 or FABP9 or ENSG00000263163 | -
HMR_0225No1: (No1) | 4.6296e-05 prot_Q9Y2P4 [extracellular] + pmet_HMR_0225 [extracellular] -> palmitolate [cytosol] | several | - | SLC27A6 | -
r1523: ATP-Binding Cassette (ABC) Tcdb:3.A.1.211.1 | ATP [cytosol] + H2O [cytosol] + palmitolate [cytosol] -> ADP [cytosol] + H+ [cytosol] + palmitolate [extracellular] + Pi [cytosol] | several | - | ABCA1 | -
r2514m: Transport of Hexadecenoate (N-C16:1) via Carnitine Antiport, Mitochondrial | L-carnitine [mitochondria] + palmitolate [cytosol] -> L-carnitine [cytosol] + palmitolate [mitochondria] | several | 2.7.1.91 | - | -
HMR_8676 | L-carnitine [cytosol] -> L-carnitine [extracellular] | several | - | SLC22A4 or SLC22A5 | -
HMR_8677 | L-carnitine [extracellular] + Na+ [extracellular] -> L-carnitine [cytosol] + Na+ [cytosol] | several | - | SLC22A16 or SLC22A15 or SLC22A5 | -
HMR_2590 | L-carnitine [cytosol] -> L-carnitine [mitochondria] | several | - | SLC25A20 or SLC22A5 | -
arm_HMR_0158_REV: (reversible) (arm) | butyryl-CoA [cytosol] + L-carnitine [mitochondria] -> pmet_HMR_0158_REV [cytosol] | several | - | ELOVL5 or AGPAT4 or PNPLA3 or TAFAZZIN or LPCAT3 or LPGAT1 or MBOAT7 or ESCO1 or MBOAT2 or EGFR or OXSM or AGPAT3 or SLC33A1 or ELOVL6 or ESCO2 or LPCAT4 or HYAL3 or ELOVL2 | -
HMR_0158_REVNo1: (reversible) (No1) | 1.8519e-05 prot_Q9NYP7 [extracellular] + pmet_HMR_0158_REV [cytosol] -> butyryl-CoA [mitochondria] + L-carnitine [cytosol] | several | - | ELOVL5 | -
arm_HMR_0158: (arm) | butyryl-CoA [mitochondria] + L-carnitine [cytosol] -> pmet_HMR_0158 [mitochondria] | several | - | ELOVL5 or AGPAT4 or PNPLA3 or TAFAZZIN or LPCAT3 or LPGAT1 or MBOAT7 or ESCO1 or MBOAT2 or EGFR or OXSM or AGPAT3 or SLC33A1 or ELOVL6 or ESCO2 or LPCAT4 or HYAL3 or ELOVL2 | -
HMR_0158No1: (No1) | 1.8519e-05 prot_Q9NYP7 [extracellular] + pmet_HMR_0158 [mitochondria] -> butyryl-CoA [cytosol] + L-carnitine [mitochondria] | several | - | ELOVL5 | -
HMR_0158No2: (No2) | 1.8519e-05 prot_Q9NRZ5 [extracellular] + pmet_HMR_0158 [mitochondria] -> butyryl-CoA [cytosol] + L-carnitine [mitochondria] | several | - | AGPAT4 | -
HMR_0158No3: (No3) | 3.1095e-08 prot_Q9NST1 [extracellular] + pmet_HMR_0158 [mitochondria] -> butyryl-CoA [cytosol] + L-carnitine [mitochondria] | several | - | PNPLA3 | -
HMR_0158No4: (No4) | pmet_HMR_0158 [mitochondria] + 5.0413e-07 prot_Q16635 [extracellular] -> butyryl-CoA [cytosol] + L-carnitine [mitochondria] | several | - | TAFAZZIN | -
HMR_0158No5: (No5) | 0.00038389 prot_Q6P1A2 [extracellular] + pmet_HMR_0158 [mitochondria] -> butyryl-CoA [cytosol] + L-carnitine [mitochondria] | several | - | LPCAT3 | -
HMR_0158No6: (No6) | 1.8519e-05 prot_Q92604 [extracellular] + pmet_HMR_0158 [mitochondria] -> butyryl-CoA [cytosol] + L-carnitine [mitochondria] | several | - | LPGAT1 | -
HMR_0158No7: (No7) | 1.8519e-05 prot_Q96N66 [extracellular] + pmet_HMR_0158 [mitochondria] -> butyryl-CoA [cytosol] + L-carnitine [mitochondria] | several | - | MBOAT7 | -
HMR_0158No8: (No8) | 1.8519e-05 prot_Q5FWF5 [extracellular] + pmet_HMR_0158 [mitochondria] -> butyryl-CoA [cytosol] + L-carnitine [mitochondria] | several | - | ESCO1 | -
HMR_0158No9: (No9) | 1.8519e-05 prot_Q6ZWT7 [extracellular] + pmet_HMR_0158 [mitochondria] -> butyryl-CoA [cytosol] + L-carnitine [mitochondria] | several | - | MBOAT2 | -
HMR_0158No10: (No10) | 7.0146e-07 prot_P00533 [extracellular] + pmet_HMR_0158 [mitochondria] -> butyryl-CoA [cytosol] + L-carnitine [mitochondria] | several | - | EGFR | -
HMR_0158No11: (No11) | 5.0413e-07 prot_Q9NWU1 [extracellular] + pmet_HMR_0158 [mitochondria] -> butyryl-CoA [cytosol] + L-carnitine [mitochondria] | several | - | OXSM | -
HMR_0158No12: (No12) | 1.8519e-05 prot_Q9NRZ7 [extracellular] + pmet_HMR_0158 [mitochondria] -> butyryl-CoA [cytosol] + L-carnitine [mitochondria] | several | - | AGPAT3 | -
HMR_0158No13: (No13) | pmet_HMR_0158 [mitochondria] + 5.0413e-07 prot_O00400 [extracellular] -> butyryl-CoA [cytosol] + L-carnitine [mitochondria] | several | - | SLC33A1 | -
HMR_0158No14: (No14) | 1.8519e-05 prot_Q9H5J4 [extracellular] + pmet_HMR_0158 [mitochondria] -> butyryl-CoA [cytosol] + L-carnitine [mitochondria] | several | - | ELOVL6 | -
HMR_0158No15: (No15) | 1.8519e-05 prot_Q56NI9 [extracellular] + pmet_HMR_0158 [mitochondria] -> butyryl-CoA [cytosol] + L-carnitine [mitochondria] | several | - | ESCO2 | -
HMR_0158No16: (No16) | 0.00038389 prot_Q643R3 [extracellular] + pmet_HMR_0158 [mitochondria] -> butyryl-CoA [cytosol] + L-carnitine [mitochondria] | several | - | LPCAT4 | -
HMR_0158No17: (No17) | 2.0966e-06 prot_O43820 [extracellular] + pmet_HMR_0158 [mitochondria] -> butyryl-CoA [cytosol] + L-carnitine [mitochondria] | several | - | HYAL3 | -
HMR_0158No18: (No18) | 1.8519e-05 prot_Q9NXB9 [extracellular] + pmet_HMR_0158 [mitochondria] -> butyryl-CoA [cytosol] + L-carnitine [mitochondria] | several | - | ELOVL2 | -
HMR_3026 | L-carnitine [cytosol] -> L-carnitine [peroxisome] | several | - | SLC22A5 | -
HMR_3026_REV: (reversible) | L-carnitine [peroxisome] -> L-carnitine [cytosol] | several | - | SLC22A5 | -
HMR_2777 | L-carnitine [cytosol] -> L-carnitine [endoplasmic reticulum] | several | - | SLC22A5 | -
HMR_2777_REV: (reversible) | L-carnitine [endoplasmic reticulum] -> L-carnitine [cytosol] | several | - | SLC22A5 | -
CRNtHa: L-Carnitine Outward Transport (H+ Antiport) | H+ [extracellular] + L-carnitine [cytosol] -> H+ [cytosol] + L-carnitine [extracellular] | several | - | SLC22A4 | -
HMR_8676_REV: (reversible) | L-carnitine [extracellular] -> L-carnitine [cytosol] | several | - | SLC22A4 or SLC22A5 | -
r2514m_REV: Transport of Hexadecenoate (N-C16:1) via Carnitine Antiport, Mitochondrial (reversible) | L-carnitine [cytosol] + palmitolate [mitochondria] -> L-carnitine [mitochondria] + palmitolate [cytosol] | several | 2.7.1.91 | - | -
C4xNo1: Esterification of Butyrylcoa to Butyrylcarnitine for Transport (No1) | butyryl-CoA [peroxisome] + L-carnitine [peroxisome] + 0.00075689 prot_Q9UKG9 [extracellular] -> CoA [peroxisome] + O-butanoylcarnitine [peroxisome] | several | - | CROT | -
C4tcx: Transport of Bytyrylcarnitine from Peroxisomes | O-butanoylcarnitine [peroxisome] -> O-butanoylcarnitine [cytosol] | several | - | SLC25A20 | -
C4tmc: Transport of Bytyrylcarnitine into Mitochondrial Matrix | O-butanoylcarnitine [cytosol] -> O-butanoylcarnitine [mitochondria] | several | - | SLC25A20 | -
C4tmc_REV: Transport of Bytyrylcarnitine into Mitochondrial Matrix (reversible) | O-butanoylcarnitine [mitochondria] -> O-butanoylcarnitine [cytosol] | several | - | SLC25A20 | -
C4tcx_REV: Transport of Bytyrylcarnitine from Peroxisomes (reversible) | O-butanoylcarnitine [cytosol] -> O-butanoylcarnitine [peroxisome] | several | - | SLC25A20 | -
C4x_REVNo1: Esterification of Butyrylcoa to Butyrylcarnitine for Transport (reversible) (No1) | CoA [peroxisome] + O-butanoylcarnitine [peroxisome] + 0.00075689 prot_Q9UKG9 [extracellular] -> butyryl-CoA [peroxisome] + L-carnitine [peroxisome] | several | - | CROT | -
C6COAtNo1: Esterification of Of Hexanoylcoa for Transport into Cytosol (No1) | hexanoyl-CoA [peroxisome] + L-carnitine [peroxisome] + 0.00075689 prot_Q9UKG9 [extracellular] -> CoA [peroxisome] + Hexanoyl Carnitine [peroxisome] | several | - | CROT | -
C6CRNtcx: Transport of Hexanoylcarnitine into Cytosol | Hexanoyl Carnitine [peroxisome] -> Hexanoyl Carnitine [cytosol] | several | - | SLC25A20 | -
C6CRNtcx_REV: Transport of Hexanoylcarnitine into Cytosol (reversible) | Hexanoyl Carnitine [cytosol] -> Hexanoyl Carnitine [peroxisome] | several | - | SLC25A20 | -
C6COAt_REVNo1: Esterification of Of Hexanoylcoa for Transport into Cytosol (reversible) (No1) | CoA [peroxisome] + Hexanoyl Carnitine [peroxisome] + 0.00075689 prot_Q9UKG9 [extracellular] -> hexanoyl-CoA [peroxisome] + L-carnitine [peroxisome] | several | - | CROT | -
HXCOAtx: Transport of Hexanoate, Peroxisome | hexanoyl-CoA [peroxisome] -> hexanoyl-CoA [cytosol] | several | - | - | -
HMR_0169 | hexanoyl-CoA [cytosol] -> hexanoyl-CoA [mitochondria] | several | - | DBI | -
HMR_0169_REV: (reversible) | hexanoyl-CoA [mitochondria] -> hexanoyl-CoA [cytosol] | several | - | DBI | -
HXCOAtx_REV: Transport of Hexanoate, Peroxisome (reversible) | hexanoyl-CoA [cytosol] -> hexanoyl-CoA [peroxisome] | several | - | - | -
HMR_0158_REVNo2: (reversible) (No2) | 1.8519e-05 prot_Q9NRZ5 [extracellular] + pmet_HMR_0158_REV [cytosol] -> butyryl-CoA [mitochondria] + L-carnitine [cytosol] | several | - | AGPAT4 | -
HMR_0158_REVNo3: (reversible) (No3) | 3.1095e-08 prot_Q9NST1 [extracellular] + pmet_HMR_0158_REV [cytosol] -> butyryl-CoA [mitochondria] + L-carnitine [cytosol] | several | - | PNPLA3 | -
HMR_0158_REVNo4: (reversible) (No4) | 5.0413e-07 prot_Q16635 [extracellular] + pmet_HMR_0158_REV [cytosol] -> butyryl-CoA [mitochondria] + L-carnitine [cytosol] | several | - | TAFAZZIN | -
HMR_0158_REVNo5: (reversible) (No5) | 0.00038389 prot_Q6P1A2 [extracellular] + pmet_HMR_0158_REV [cytosol] -> butyryl-CoA [mitochondria] + L-carnitine [cytosol] | several | - | LPCAT3 | -
HMR_0158_REVNo6: (reversible) (No6) | 1.8519e-05 prot_Q92604 [extracellular] + pmet_HMR_0158_REV [cytosol] -> butyryl-CoA [mitochondria] + L-carnitine [cytosol] | several | - | LPGAT1 | -
HMR_0158_REVNo7: (reversible) (No7) | 1.8519e-05 prot_Q96N66 [extracellular] + pmet_HMR_0158_REV [cytosol] -> butyryl-CoA [mitochondria] + L-carnitine [cytosol] | several | - | MBOAT7 | -
HMR_0158_REVNo8: (reversible) (No8) | 1.8519e-05 prot_Q5FWF5 [extracellular] + pmet_HMR_0158_REV [cytosol] -> butyryl-CoA [mitochondria] + L-carnitine [cytosol] | several | - | ESCO1 | -
HMR_0158_REVNo9: (reversible) (No9) | 1.8519e-05 prot_Q6ZWT7 [extracellular] + pmet_HMR_0158_REV [cytosol] -> butyryl-CoA [mitochondria] + L-carnitine [cytosol] | several | - | MBOAT2 | -
HMR_0158_REVNo10: (reversible) (No10) | 7.0146e-07 prot_P00533 [extracellular] + pmet_HMR_0158_REV [cytosol] -> butyryl-CoA [mitochondria] + L-carnitine [cytosol] | several | - | EGFR | -
HMR_0158_REVNo11: (reversible) (No11) | 5.0413e-07 prot_Q9NWU1 [extracellular] + pmet_HMR_0158_REV [cytosol] -> butyryl-CoA [mitochondria] + L-carnitine [cytosol] | several | - | OXSM | -
HMR_0158_REVNo12: (reversible) (No12) | 1.8519e-05 prot_Q9NRZ7 [extracellular] + pmet_HMR_0158_REV [cytosol] -> butyryl-CoA [mitochondria] + L-carnitine [cytosol] | several | - | AGPAT3 | -
HMR_0158_REVNo13: (reversible) (No13) | 5.0413e-07 prot_O00400 [extracellular] + pmet_HMR_0158_REV [cytosol] -> butyryl-CoA [mitochondria] + L-carnitine [cytosol] | several | - | SLC33A1 | -
HMR_0158_REVNo14: (reversible) (No14) | 1.8519e-05 prot_Q9H5J4 [extracellular] + pmet_HMR_0158_REV [cytosol] -> butyryl-CoA [mitochondria] + L-carnitine [cytosol] | several | - | ELOVL6 | -
HMR_0158_REVNo15: (reversible) (No15) | 1.8519e-05 prot_Q56NI9 [extracellular] + pmet_HMR_0158_REV [cytosol] -> butyryl-CoA [mitochondria] + L-carnitine [cytosol] | several | - | ESCO2 | -
HMR_0158_REVNo16: (reversible) (No16) | 0.00038389 prot_Q643R3 [extracellular] + pmet_HMR_0158_REV [cytosol] -> butyryl-CoA [mitochondria] + L-carnitine [cytosol] | several | - | LPCAT4 | -
HMR_0158_REVNo17: (reversible) (No17) | 2.0966e-06 prot_O43820 [extracellular] + pmet_HMR_0158_REV [cytosol] -> butyryl-CoA [mitochondria] + L-carnitine [cytosol] | several | - | HYAL3 | -
HMR_0158_REVNo18: (reversible) (No18) | 1.8519e-05 prot_Q9NXB9 [extracellular] + pmet_HMR_0158_REV [cytosol] -> butyryl-CoA [mitochondria] + L-carnitine [cytosol] | several | - | ELOVL2 | -
HMR_0225No2: (No2) | 4.6296e-05 prot_P05413 [extracellular] + pmet_HMR_0225 [extracellular] -> palmitolate [cytosol] | several | - | FABP3 | -
HMR_0225No3: (No3) | 4.6296e-05 prot_Q6PCB7 [extracellular] + pmet_HMR_0225 [extracellular] -> palmitolate [cytosol] | several | - | SLC27A1 | -
HMR_0225No4: (No4) | 4.6296e-05 prot_P16671 [extracellular] + pmet_HMR_0225 [extracellular] -> palmitolate [cytosol] | several | - | CD36 | -
HMR_0225No5: (No5) | 4.6296e-05 prot_Q5K4L6 [extracellular] + pmet_HMR_0225 [extracellular] -> palmitolate [cytosol] | several | - | SLC27A3 | -
HMR_0225No6: (No6) | 4.6296e-05 prot_P12104 [extracellular] + pmet_HMR_0225 [extracellular] -> palmitolate [cytosol] | several | - | FABP2 | -
HMR_0225No7: (No7) | 4.6296e-05 prot_P07148 [extracellular] + pmet_HMR_0225 [extracellular] -> palmitolate [cytosol] | several | - | FABP1 | -
HMR_0225No8: (No8) | 4.6296e-05 prot_O15540 [extracellular] + pmet_HMR_0225 [extracellular] -> palmitolate [cytosol] | several | - | FABP7 | -
HMR_0225No9: (No9) | 4.6296e-05 prot_Q01469 [extracellular] + pmet_HMR_0225 [extracellular] -> palmitolate [cytosol] | several | - | FABP5 | -
HMR_0225No10: (No10) | 4.6296e-05 prot_Q6P1M0 [extracellular] + pmet_HMR_0225 [extracellular] -> palmitolate [cytosol] | several | - | SLC27A4 | -
HMR_0225No11: (No11) | 4.6296e-05 prot_P51161 [extracellular] + pmet_HMR_0225 [extracellular] -> palmitolate [cytosol] | several | - | FABP6 | -
HMR_0225No12: (No12) | 4.6296e-05 prot_P15090 [extracellular] + pmet_HMR_0225 [extracellular] -> palmitolate [cytosol] | several | - | FABP4 | -
HMR_0225No13: (No13) | 4.6296e-05 prot_A6NFH5 [extracellular] + pmet_HMR_0225 [extracellular] -> palmitolate [cytosol] | several | - | FABP12 | -
HMR_0225No14: (No14) | 4.6296e-05 prot_Q0Z7S8 [extracellular] + pmet_HMR_0225 [extracellular] -> palmitolate [cytosol] | several | - | FABP9 | -
HMR_0253: HMR 0253 | ATP [cytosol] + H2O [cytosol] + stearate [cytosol] -> ADP [cytosol] + Pi [cytosol] + stearate [extracellular] | several | - | ABCA1 | -
arm_HMR_0248: (arm) | stearate -> pmet_HMR_0248 | extracellular | - | SLC27A6 or FABP3 or SLC27A1 or CD36 or SLC27A3 or FABP2 or FABP1 or FABP7 or FABP5 or SLC27A4 or FABP6 or FABP4 or FABP12 or FABP9 or ENSG00000263163 | -
HMR_0248No1: (No1) | 0.0044803 prot_Q9Y2P4 [extracellular] + pmet_HMR_0248 [extracellular] -> stearate [cytosol] | several | - | SLC27A6 | -
HMR_0248No2: (No2) | 0.0044803 prot_P05413 [extracellular] + pmet_HMR_0248 [extracellular] -> stearate [cytosol] | several | - | FABP3 | -
HMR_0248No3: (No3) | 0.0044803 prot_Q6PCB7 [extracellular] + pmet_HMR_0248 [extracellular] -> stearate [cytosol] | several | - | SLC27A1 | -
HMR_0248No4: (No4) | 0.0044803 prot_P16671 [extracellular] + pmet_HMR_0248 [extracellular] -> stearate [cytosol] | several | - | CD36 | -
HMR_0248No5: (No5) | 0.0044803 prot_Q5K4L6 [extracellular] + pmet_HMR_0248 [extracellular] -> stearate [cytosol] | several | - | SLC27A3 | -
HMR_0248No6: (No6) | 0.0044803 prot_P12104 [extracellular] + pmet_HMR_0248 [extracellular] -> stearate [cytosol] | several | - | FABP2 | -
HMR_0248No7: (No7) | 0.0044803 prot_P07148 [extracellular] + pmet_HMR_0248 [extracellular] -> stearate [cytosol] | several | - | FABP1 | -
HMR_0248No8: (No8) | 0.0044803 prot_O15540 [extracellular] + pmet_HMR_0248 [extracellular] -> stearate [cytosol] | several | - | FABP7 | -
HMR_0248No9: (No9) | 0.0044803 prot_Q01469 [extracellular] + pmet_HMR_0248 [extracellular] -> stearate [cytosol] | several | - | FABP5 | -
HMR_0248No10: (No10) | 0.0044803 prot_Q6P1M0 [extracellular] + pmet_HMR_0248 [extracellular] -> stearate [cytosol] | several | - | SLC27A4 | -
HMR_0248No11: (No11) | 0.0044803 prot_P51161 [extracellular] + pmet_HMR_0248 [extracellular] -> stearate [cytosol] | several | - | FABP6 | -
HMR_0248No12: (No12) | 0.0044803 prot_P15090 [extracellular] + pmet_HMR_0248 [extracellular] -> stearate [cytosol] | several | - | FABP4 | -
HMR_0248No13: (No13) | 0.0044803 prot_A6NFH5 [extracellular] + pmet_HMR_0248 [extracellular] -> stearate [cytosol] | several | - | FABP12 | -
HMR_0248No14: (No14) | 0.0044803 prot_Q0Z7S8 [extracellular] + pmet_HMR_0248 [extracellular] -> stearate [cytosol] | several | - | FABP9 | -
arm_HMR_8941: (arm) | Na+ + stearate -> pmet_HMR_8941 | extracellular | - | SLC27A6 or SLC27A1 or SLC27A3 or SLC27A4 or ENSG00000263163 | -
HMR_8941No1: (No1) | 0.0044803 prot_Q9Y2P4 [extracellular] + pmet_HMR_8941 [extracellular] -> Na+ [cytosol] + stearate [cytosol] | several | - | SLC27A6 | -
HMR_8941No2: (No2) | 0.0044803 prot_Q6PCB7 [extracellular] + pmet_HMR_8941 [extracellular] -> Na+ [cytosol] + stearate [cytosol] | several | - | SLC27A1 | -
HMR_8941No3: (No3) | 0.0044803 prot_Q5K4L6 [extracellular] + pmet_HMR_8941 [extracellular] -> Na+ [cytosol] + stearate [cytosol] | several | - | SLC27A3 | -
HMR_8941No4: (No4) | 0.0044803 prot_Q6P1M0 [extracellular] + pmet_HMR_8941 [extracellular] -> Na+ [cytosol] + stearate [cytosol] | several | - | SLC27A4 | -
HMR_0265 | ATP [cytosol] + H2O [cytosol] + oleate [cytosol] -> ADP [cytosol] + oleate [extracellular] + Pi [cytosol] | several | - | ABCA1 | -
arm_HMR_0262: (arm) | oleate -> pmet_HMR_0262 | extracellular | - | SLC27A6 or FABP3 or SLC27A1 or CD36 or SLC27A3 or FABP2 or FABP1 or FABP7 or FABP5 or SLC27A4 or FABP6 or FABP4 or FABP12 or FABP9 or ENSG00000263163 | -
HMR_0262No1: (No1) | 4.6296e-05 prot_Q9Y2P4 [extracellular] + pmet_HMR_0262 [extracellular] -> oleate [cytosol] | several | - | SLC27A6 | -
r1516: ATP-Binding Cassette (ABC) Tcdb:3.A.1.211.1 | ATP [cytosol] + H2O [cytosol] + oleate [cytosol] -> ADP [cytosol] + H+ [cytosol] + oleate [extracellular] + Pi [cytosol] | several | 1.3.3.6 | ABCA1 | -
arm_HMR_8940: (arm) | Na+ + oleate -> pmet_HMR_8940 | extracellular | - | SLC27A6 or SLC27A1 or SLC27A3 or SLC27A4 or ENSG00000263163 | -
HMR_8940No1: (No1) | 4.6296e-05 prot_Q9Y2P4 [extracellular] + pmet_HMR_8940 [extracellular] -> Na+ [cytosol] + oleate [cytosol] | several | - | SLC27A6 | -
OCDEAFABP1tc: Transport of Octadecenoyl Coeznyme A into the Enterocytes | 2 oleate [cytosol] -> 2 oleate [endoplasmic reticulum] | several | - | FABP1 | -
OCDEAFABP1tc_REV: Transport of Octadecenoyl Coeznyme A into the Enterocytes (reversible) | 2 oleate [endoplasmic reticulum] -> 2 oleate [cytosol] | several | - | FABP1 | -
HMR_8940No2: (No2) | 4.6296e-05 prot_Q6PCB7 [extracellular] + pmet_HMR_8940 [extracellular] -> Na+ [cytosol] + oleate [cytosol] | several | - | SLC27A1 | -
HMR_8940No3: (No3) | 4.6296e-05 prot_Q5K4L6 [extracellular] + pmet_HMR_8940 [extracellular] -> Na+ [cytosol] + oleate [cytosol] | several | - | SLC27A3 | -
HMR_8940No4: (No4) | 4.6296e-05 prot_Q6P1M0 [extracellular] + pmet_HMR_8940 [extracellular] -> Na+ [cytosol] + oleate [cytosol] | several | - | SLC27A4 | -
OLEICFATPtcNo1: Uptake of Octadecenoate (No1) | ATP [cytosol] + CoA [cytosol] + oleate [extracellular] + 4.6296e-05 prot_Q6P1M0 [extracellular] -> AMP [cytosol] + oleoyl-CoA [cytosol] + PPi [cytosol] | several | - | SLC27A4 | -
HMR_0262No2: (No2) | 4.6296e-05 prot_P05413 [extracellular] + pmet_HMR_0262 [extracellular] -> oleate [cytosol] | several | - | FABP3 | -
HMR_0262No3: (No3) | 4.6296e-05 prot_Q6PCB7 [extracellular] + pmet_HMR_0262 [extracellular] -> oleate [cytosol] | several | - | SLC27A1 | -
HMR_0262No4: (No4) | 4.6296e-05 prot_P16671 [extracellular] + pmet_HMR_0262 [extracellular] -> oleate [cytosol] | several | - | CD36 | -
HMR_0262No5: (No5) | 4.6296e-05 prot_Q5K4L6 [extracellular] + pmet_HMR_0262 [extracellular] -> oleate [cytosol] | several | - | SLC27A3 | -
HMR_0262No6: (No6) | 4.6296e-05 prot_P12104 [extracellular] + pmet_HMR_0262 [extracellular] -> oleate [cytosol] | several | - | FABP2 | -
HMR_0262No7: (No7) | 4.6296e-05 prot_P07148 [extracellular] + pmet_HMR_0262 [extracellular] -> oleate [cytosol] | several | - | FABP1 | -
HMR_0262No8: (No8) | 4.6296e-05 prot_O15540 [extracellular] + pmet_HMR_0262 [extracellular] -> oleate [cytosol] | several | - | FABP7 | -
HMR_0262No9: (No9) | 4.6296e-05 prot_Q01469 [extracellular] + pmet_HMR_0262 [extracellular] -> oleate [cytosol] | several | - | FABP5 | -
HMR_0262No10: (No10) | 4.6296e-05 prot_Q6P1M0 [extracellular] + pmet_HMR_0262 [extracellular] -> oleate [cytosol] | several | - | SLC27A4 | -
HMR_0262No11: (No11) | 4.6296e-05 prot_P51161 [extracellular] + pmet_HMR_0262 [extracellular] -> oleate [cytosol] | several | - | FABP6 | -
HMR_0262No12: (No12) | 4.6296e-05 prot_P15090 [extracellular] + pmet_HMR_0262 [extracellular] -> oleate [cytosol] | several | - | FABP4 | -
HMR_0262No13: (No13) | 4.6296e-05 prot_A6NFH5 [extracellular] + pmet_HMR_0262 [extracellular] -> oleate [cytosol] | several | - | FABP12 | -
HMR_0262No14: (No14) | 4.6296e-05 prot_Q0Z7S8 [extracellular] + pmet_HMR_0262 [extracellular] -> oleate [cytosol] | several | - | FABP9 | -
HMR_0281: HMR 0281 | ATP [cytosol] + H2O [cytosol] + nonadecylic acid [cytosol] -> ADP [cytosol] + nonadecylic acid [extracellular] + Pi [cytosol] | several | - | ABCA1 | -
arm_HMR_0278: (arm) | nonadecylic acid -> pmet_HMR_0278 | extracellular | - | SLC27A6 or FABP3 or SLC27A1 or CD36 or SLC27A3 or FABP2 or FABP1 or FABP7 or FABP5 or SLC27A4 or FABP6 or FABP4 or FABP12 or FABP9 or ENSG00000263163 | -
HMR_0278No1: (No1) | 4.6296e-05 prot_Q9Y2P4 [extracellular] + pmet_HMR_0278 [extracellular] -> nonadecylic acid [cytosol] | several | - | SLC27A6 | -
HMR_0278No2: (No2) | 4.6296e-05 prot_P05413 [extracellular] + pmet_HMR_0278 [extracellular] -> nonadecylic acid [cytosol] | several | - | FABP3 | -
HMR_0278No3: (No3) | 4.6296e-05 prot_Q6PCB7 [extracellular] + pmet_HMR_0278 [extracellular] -> nonadecylic acid [cytosol] | several | - | SLC27A1 | -
HMR_0278No4: (No4) | 4.6296e-05 prot_P16671 [extracellular] + pmet_HMR_0278 [extracellular] -> nonadecylic acid [cytosol] | several | - | CD36 | -
HMR_0278No5: (No5) | 4.6296e-05 prot_Q5K4L6 [extracellular] + pmet_HMR_0278 [extracellular] -> nonadecylic acid [cytosol] | several | - | SLC27A3 | -
HMR_0278No6: (No6) | 4.6296e-05 prot_P12104 [extracellular] + pmet_HMR_0278 [extracellular] -> nonadecylic acid [cytosol] | several | - | FABP2 | -
HMR_0278No7: (No7) | 4.6296e-05 prot_P07148 [extracellular] + pmet_HMR_0278 [extracellular] -> nonadecylic acid [cytosol] | several | - | FABP1 | -
HMR_0278No8: (No8) | 4.6296e-05 prot_O15540 [extracellular] + pmet_HMR_0278 [extracellular] -> nonadecylic acid [cytosol] | several | - | FABP7 | -
HMR_0278No9: (No9) | 4.6296e-05 prot_Q01469 [extracellular] + pmet_HMR_0278 [extracellular] -> nonadecylic acid [cytosol] | several | - | FABP5 | -
HMR_0278No10: (No10) | 4.6296e-05 prot_Q6P1M0 [extracellular] + pmet_HMR_0278 [extracellular] -> nonadecylic acid [cytosol] | several | - | SLC27A4 | -